Vitamin B6 metabolism in Neisseria sicca ATCC 29256
Subsystem of AGORA2 Neisseria sicca ATCC 29256, a genome-scale metabolic model of Neisseria sicca ATCC 29256, version 2.01. It holds 8 reactions and 5 genes.
Reactions are grouped by the subsystem they have in other AGORA2 strains.

- D-Erythrose 4-phosphate + H2O + NAD+ <-> 4-Phospho-D-erythronate + 2 H+ + NADH in the cytoplasm. Erythrose 4-phosphate dehydrogenase (EC 1.2.1.72), encoded by NEISICOT_RS01520.
- O2 + Pyridoxine 5-phosphate -> Hydrogen peroxide + Pyridoxal 5-phosphate in the cytoplasm. Pyridoxine 5-Phosphate Oxidase (EC 1.4.3.5), encoded by NEISICOT_RS04805.
- NAD+ + Pyridoxine 5-phosphate -> H+ + NADH + Pyridoxal 5-phosphate in the cytoplasm. pyridoxine 5-phosphate oxidase (anaerboic (EC 1.4.3.5), no gene assigned.
- Glyceraldehyde 3-phosphate + L-glutamine + D-ribulose 5-phosphate(2-) -> L-glutamate + 3 H2O + H+ + phosphate + Pyridoxal 5-phosphate in the cytoplasm. Pyridoxine biosynthesis glutamine amidotransferase (EC 2.4.2.-), no gene assigned.
- L-glutamate + 2-Oxo-3-hydroxy-4-phosphobutanoate <-> 2-Oxoglutarate + O-Phospho-4-hydroxy-L-threonine in the cytoplasm. O-Phospho-4-hydroxy-L-threonine:2-oxoglutarate aminotransferase (EC 2.6.1.52), encoded by NEISICOT_RS05960.
- H2O + O-Phospho-4-hydroxy-L-threonine -> 4-Hydroxy-L-threonine + phosphate in the cytoplasm. 4-Hydroxy-L-threonine synthase (EC 4.2.3.1), encoded by NEISICOT_RS03155.
- NAD+ + O-Phospho-4-hydroxy-L-threonine <-> 2-Amino-3-oxo-4-phosphonooxybutyrate + H+ + NADH in the cytoplasm. NAD-dependent threonine 4-phosphate dehydrogenase (EC 1.1.1.262), encoded by NEISICOT_RS12655.
- H2O + O2 + Pyridoxamine 5-phosphate -> Hydrogen peroxide + Ammonium + Pyridoxal 5-phosphate in the cytoplasm. Pyridoxamine 5-Phosphate Oxidase (EC 1.4.3.5), encoded by NEISICOT_RS04805.